One subsystem of 1496.5994.PATRIC.KEGGprot.bhi (csbl/cdifficile_diet_interactions), a genome-scale metabolic model of an organism or community that the file does not name: 15 reactions and 9 genes.
The model file names no subsystems; reactions are grouped by the subsystem or pathway that their identifiers have in BiGG, VMH, KEGG or MetaCyc, so a group may be only a fragment of its pathway.
The model names genes by KEGG entries, such as cdf:CD630_34560. These are probably homologs, not this organism's own genes.

reaction | equation | compartment | EC | gene rule | PMID
5-Formyltetrahydrofolate Cyclo-Ligase | 5-Formyltetrahydrofolate + ATP → 5-10-Methenyltetrahydrofolate + ADP + Phosphate | cytosol | 6.3.3.2 | cdf:CD630_34560 | -
5-Formiminotetrahydrofolate ammonia-lyase (cyclizing) | 5-Formiminotetrahydrofolate + 2 H+ ⇌ NH3 + 5-10-Methenyltetrahydrofolate | cytosol | 4.3.1.4 | bbau:AEM51_01765 | -
Methenyltetrahydrofolate Cyclohydrolase | H+ + 10-Formyltetrahydrofolate ⇌ H2O + 5-10-Methenyltetrahydrofolate | cytosol | 3.5.4.9 | pdc:CDIF630_00836 | -
Methylenetetrahydrofolate Dehydrogenase (Nadp+) | NADPH + 5-10-Methenyltetrahydrofolate ⇌ NADP + 5-10-Methylenetetrahydrofolate | cytosol | 1.5.1.5 | pdc:CDIF630_00836 | -
5-Methyltetrahydrofolate:Nad+ Oxidoreductase | NADH + H+ + 5-10-Methylenetetrahydrofolate ⇌ NAD + 5-Methyltetrahydrofolate | cytosol | 1.5.1.20 | tid:Thein_1161 or pdc:CDIF630_00838 | -
5,10-methylenetetrahydrofolate reductase (FADH)-(NADP) | NADPH + H+ + 5-10-Methylenetetrahydrofolate ⇌ NADP + 5-Methyltetrahydrofolate | cytosol | 1.5.1.20 | tid:Thein_1161 or pdc:CDIF630_00838 | -
5-Formyltetrahydrofolate:L-glutamate N-formiminotransferase | L-Glutamate + 5-Formyltetrahydrofolate → N-Formyl-L-glutamate + H+ + Tetrahydrofolate | cytosol | 2.1.2.5 | bbau:AEM51_01765 | -
5,6,7,8-Tetrahydrofolate:Nadp+ Oxidoreductase | 2 NADPH + Folate + 2 H+ ⇌ 2 NADP + Tetrahydrofolate | cytosol | 1.5.1.3 | magq:MGMAQ_1565 or dat:HRM2_08780 | -
5,6,7,8-tetrahydrofolate:NADP+ oxidoreductase | NADP + Tetrahydrofolate ⇌ NADPH + H+ + Dihydrofolate | cytosol | 1.5.1.3 | magq:MGMAQ_1565 or dat:HRM2_08780 | -
Dihydrofolate:NAD+ oxidoreductase | Dihydrofolate + NAD ⇌ NADH + H+ + Folate | cytosol | 1.5.1.3 | magq:MGMAQ_1565 or dat:HRM2_08780 | -
5,6,7,8-Tetrahydrofolate:NAD+ oxidoreductase | 2 NAD + Tetrahydrofolate ⇌ 2 NADH + 2 H+ + Folate | cytosol | 1.5.1.3 | magq:MGMAQ_1565 or dat:HRM2_08780 | -
Dihydrofolate:NADP+ oxidoreductase | NADP + Dihydrofolate ⇌ NADPH + H+ + Folate | cytosol | 1.5.1.3 | magq:MGMAQ_1565 or dat:HRM2_08780 | -
5,6,7,8-Tetrahydrofolate:NAD+ oxidoreductase | NADH + H+ + Dihydrofolate ⇌ NAD + Tetrahydrofolate | cytosol | 1.5.1.3 | magq:MGMAQ_1565 or dat:HRM2_08780 | -
Formate--Tetrahydrofolate Ligase | ATP + Formate + Tetrahydrofolate ⇌ ADP + Phosphate + 10-Formyltetrahydrofolate | cytosol | 6.3.4.3 | cdf:CD630_07180 | -
RXN-6321 | H+ + 5-Formyltetrahydrofolate → H2O + 5-10-Methenyltetrahydrofolate | cytosol | 2.1.2.10 | dsl:Dacsa_3563 | -

Genes: magq:MGMAQ_1565, dat:HRM2_08780, cdf:CD630_34560, tid:Thein_1161, pdc:CDIF630_00838, bbau:AEM51_01765, dsl:Dacsa_3563, pdc:CDIF630_00836, cdf:CD630_07180

Subsystem: One carbon pool by folate